SRR9220420.asm1 (Gibbons-Lab/2021_microbiome_course_data): Cell Envelope Biosynthesis
Organism: an organism or community that the file does not name
32 reactions and 22 genes.
The model file names no subsystems; reactions are grouped by the subsystem or pathway that their identifiers have in BiGG, VMH, KEGG or MetaCyc, so a group may be only a fragment of its pathway.

- (R)-3-Hydroxyoctanoyl-[acyl-carrier protein] → H2O + Trans-Oct-2-enoyl-[acyl-carrier protein] in the cytosol. 3-hydroxyacyl-[acyl-carrier-protein] dehydratase (n-C8:0) (EC 2.3.1.-, 2.3.1.85, 2.3.1.86, 4.2.1.58, 4.2.1.59, 4.2.1.61), encoded by k141_20_35.
- H+ + NADH + Trans-Oct-2-enoyl-[acyl-carrier protein] → NAD+ + Octanoyl-ACP (n-C8:0ACP) in the cytosol. Enoyl-[acyl-carrier-protein] reductase (NADH) (n-C8:0) (EC 2.3.1.-), encoded by k141_20_40.
- H2O + Octanoyl-ACP (n-C8:0ACP) → Acyl carrier protein + H+ + Octanoate (n-C8:0) in the cytosol. Fatty-acyl-ACP hydrolase (EC 3.1.2.21), no gene assigned.
- Acyl carrier protein + ATP + Tetradecenoate (n-C14:1) → AMP + Diphosphate + Cis-tetradec-7-enoyl-[acyl-carrier protein] (n-C14:1) in the cytosol. Acyl-[acyl-carrier-protein] synthetase  (n-C14:1) (EC 6.2.1.20), encoded by k141_34_95.
- Acyl carrier protein + ATP + Hexadecenoate (n-C16:1) → AMP + Cis-hexadec-9-enoyl-[acyl-carrier protein] (n-C16:1) + Diphosphate in the cytosol. Acyl-[acyl-carrier-protein] synthetase  (n-C16:1), encoded by k141_34_95.
- Acyl carrier protein + ATP + Dodecanoate (n-C12:0) → AMP + Dodecanoyl-ACP (n-C12:0ACP) + Diphosphate in the cytosol. Acyl-[acyl-carrier-protein] synthetase  (n-C12:0) (EC 6.2.1.), encoded by k141_34_95.
- Acyl carrier protein + ATP + Octanoate (n-C8:0) → AMP + Octanoyl-ACP (n-C8:0ACP) + Diphosphate in the cytosol. Acyl-[acyl-carrier-protein] synthetase  (n-C8:0) (EC 6.2.1.), encoded by k141_34_95.
- 2 D-Alanine + ATP ⇌ ADP + D-Alanyl-D-alanine + H+ + Phosphate in the cytosol. D-alanine-D-alanine ligase (reversible) (EC 6.3.2.4), encoded by k141_70_15.
- D-Alanyl-D-alanine + ATP + UDP-N-acetylmuramoyl-L-alanyl-D-gamma-glutamyl-meso-2,6-diaminopimelate → ADP + H+ + Phosphate + UDP-N-acetylmuramoyl-L-alanyl-D-glutamyl-meso-2,6-diaminopimeloyl-D-alanyl-D-alanine in the cytosol. UDP-N-acetylmuramoyl-L-alanyl-D-glutamyl-meso-2,6-diaminopimeloyl-D-alanyl-D-alanine synthetase (EC 6.3.2.10), encoded by k141_66_12.
- Undecaprenyl phosphate + UDP-N-acetylmuramoyl-L-alanyl-D-glutamyl-meso-2,6-diaminopimeloyl-D-alanyl-D-alanine → Undecaprenyl-diphospho-N-acetylmuramoyl-L-alanyl-D-glutamyl-meso-2,6-diaminopimeloyl-D-alanyl-D-alanine + UMP in the cytosol. Phospho-N-acetylmuramoyl-pentapeptide-transferase (meso-2,6-diaminopimelate) (EC 2.7.8.13), encoded by k141_66_13.
- UDP-N-acetyl-D-glucosamine + Undecaprenyl-diphospho-N-acetylmuramoyl-L-alanyl-D-glutamyl-meso-2,6-diaminopimeloyl-D-alanyl-D-alanine → H+ + Undecaprenyl-diphospho-N-acetylmuramoyl-(N-acetylglucosamine)-L-ala-D-glu-meso-2,6-diaminopimeloyl-D-ala-D-ala + UDP in the cytosol. UDP-N-acetylglucosamine-N-acetylmuramyl-(pentapeptide)pyrophosphoryl-undecaprenol N-acetylglucosamine transferase (EC 2.4.1.227), encoded by k141_66_16.
- Decanoyl-CoA (n-C10:0CoA) + H2O → CoA + Decanoate (n-C10:0) + H+ in the cytosol. Fatty-acid-CoA thioesterase (decanoate) (EC 3.1.2.2), no gene assigned.
- H2O + Tetradecanoyl-CoA (n-C14:0CoA) → CoA + H+ + Tetradecanoate (n-C14:0) in the cytosol. Fatty-acid-CoA thioesterase (tetradecanoate) (EC 3.1.2.2), no gene assigned.
- ATP [cytosol] + CoA [cytosol] + H+ [periplasm] + Tetradecenoate (n-C14:1) [periplasm] → AMP [cytosol] + H+ [cytosol] + Diphosphate [cytosol] + Tetradecenoyl-CoA (n-C14:1CoA) [cytosol]. Fatty-acid-CoA ligase (tetradecenoate transport via vectoral Co-A coupling), no gene assigned.
- H2O + Tetradecenoyl-CoA (n-C14:1CoA) → CoA + H+ + Tetradecenoate (n-C14:1) in the cytosol. Fatty-acid-CoA thioesterase (tetradecenoate), no gene assigned.
- ATP [cytosol] + CoA [cytosol] + H+ [periplasm] + Hexadecenoate (n-C16:1) [periplasm] → AMP [cytosol] + H+ [cytosol] + Hexadecenoyl-CoA (n-C16:1CoA) [cytosol] + Diphosphate [cytosol]. Fatty-acid-CoA ligase (hexadecenoate transport via vectoral Co-A coupling), no gene assigned.
- H2O + Hexadecenoyl-CoA (n-C16:1CoA) → CoA + H+ + Hexadecenoate (n-C16:1) in the cytosol. Fatty-acid-CoA thioesterase (hexadecenoate), no gene assigned.
- Acetyl-CoA + D-Glucosamine 1-phosphate → N-Acetyl-D-glucosamine 1-phosphate + CoA + H+ in the cytosol. Glucosamine-1-phosphate N-acetyltransferase (EC 2.3.1.157, 2.3.1.4), encoded by k141_70_72.
- N-Acetyl-D-glucosamine 1-phosphate + H+ + UTP → Diphosphate + UDP-N-acetyl-D-glucosamine in the cytosol. UDP-N-acetylglucosamine diphosphorylase (EC 2.7.7.23), encoded by k141_70_72.
- Phosphoenolpyruvate + UDP-N-acetyl-D-glucosamine → Phosphate + UDP-N-acetyl-3-O-(1-carboxyvinyl)-D-glucosamine in the cytosol. UDP-N-acetylglucosamine 1-carboxyvinyltransferase (EC 2.5.1.7), encoded by k141_48_6.
- H+ + NADPH + UDP-N-acetyl-3-O-(1-carboxyvinyl)-D-glucosamine → NADP+ + UDP-N-acetylmuramate in the cytosol. UDP-N-acetylenolpyruvoylglucosamine reductase (EC 1.3.1.98), encoded by k141_62_2 or k141_66_18.
- L-Alanine + ATP + UDP-N-acetylmuramate → ADP + H+ + Phosphate + UDP-N-acetylmuramoyl-L-alanine in the cytosol. UDP-N-acetylmuramoyl-L-alanine synthetase (EC 6.3.2.8), encoded by k141_66_17.
- ATP + D-Glutamate + UDP-N-acetylmuramoyl-L-alanine → ADP + H+ + Phosphate + UDP-N-acetylmuramoyl-L-alanyl-D-glutamate in the cytosol. UDP-N-acetylmuramoyl-L-alanyl-D-glutamate synthetase (EC 6.3.2.9), encoded by k141_66_14.
- Meso-2,6-Diaminoheptanedioate + ATP + UDP-N-acetylmuramoyl-L-alanyl-D-glutamate → ADP + H+ + Phosphate + UDP-N-acetylmuramoyl-L-alanyl-D-gamma-glutamyl-meso-2,6-diaminopimelate in the cytosol. UDP-N-acetylmuramoyl-L-alanyl-D-glutamyl-meso-2,6-diaminopimelate synthetase (EC 6.3.2.13), encoded by k141_25_63 or k141_66_12 or k141_68_1.
- D-Glucose 1-phosphate + H+ + UTP → Diphosphate + UDPglucose in the cytosol. UTP-glucose-1-phosphate uridylyltransferase (irreversible) (EC 2.7.7.64, 2.7.7.9), encoded by k141_25_5 or k141_34_1.
- GDP-D-mannose + H2O → GDP + H+ + D-Mannose in the cytosol. GDP-mannose mannosyl hydrolase, no gene assigned.
- D-Fructose 6-phosphate + L-Glutamine → D-Glucosamine 6-phosphate + L-Glutamate in the cytosol. Glutamine-fructose-6-phosphate transaminase (EC 2.6.1.16), encoded by k141_48_78.
- D-Glucosamine 1-phosphate ⇌ D-Glucosamine 6-phosphate in the cytosol. Phosphoglucosamine mutase (EC 5.4.2.10), encoded by k141_24_24 or k141_46_8.
- D-Glutamate ⇌ L-Glutamate in the cytosol. Glutamate racemase (EC 5.1.1.3), encoded by k141_25_61.
- H2O + Undecaprenyl diphosphate → H+ + Phosphate + Undecaprenyl phosphate in the cytosol. Undecaprenyl-diphosphatase, encoded by k141_37_20.
- H2O + Undecaprenyl diphosphate → H+ + Phosphate + Undecaprenyl phosphate in the extracellular space. Undecaprenyl-diphosphatase (periplasm), encoded by k141_37_20.
- Undecaprenyl phosphate [extracellular space] → Undecaprenyl phosphate [cytosol]. Undecaprenyl phosphate transport (external to cytoplasm), no gene assigned.

Genes: k141_20_35, k141_34_95, k141_70_15, k141_20_40, k141_70_72, k141_25_5, k141_34_1, k141_48_78, k141_25_61, k141_66_13, k141_24_24, k141_46_8, k141_25_63, k141_66_12, k141_68_1, k141_48_6, k141_66_16, k141_66_14, k141_66_17, k141_62_2, k141_66_18, k141_37_20